Chloroalkane and chloroalkene degradation in Cruoricaptor ignavus
Subsystem of 1118202.5 (emmamglass/ProbioticsAndWomensHealth), a genome-scale metabolic model of Cruoricaptor ignavus. It holds 3 reactions and 2 genes.
The model file names no subsystems; reactions are grouped by the subsystem or pathway that their identifiers have in BiGG, VMH, KEGG or MetaCyc, so a group may be only a fragment of its pathway.
The model names genes by KEGG entries, such as carg:RSJ17_18420. These are probably homologs, not this organism's own genes.

reaction | equation | compartment | EC | gene rule | PMID
Reduced Ferredoxin:Acetylene Oxidoreductase (Atp-Hydrolysing) | Ethyne + H2O + ATP + H+ + Reducedferredoxin ⇌ Ethylene + ADP + Phosphate + Oxidizedferredoxin | cytosol | 1.18.6.1 | carg:RSJ17_18420 | -
rxn06890 | cis-3-Chloroallyl aldehyde + H2O → cis-3-Chloroacrylic acid + 3 H+ | cytosol | 1.2.1.3 | sld:T261_0279 | -
Chloroacetaldehyde:NAD+ oxidoreductase | 2-Chloroethanal + H2O + NAD ⇌ Chloroacetic acid + NADH + 2 H+ | cytosol | 1.2.1.-, 1.2.1.3 | sld:T261_0279 | -

Genes: carg:RSJ17_18420, sld:T261_0279